Purine metabolism - Chlamydia trachomatis L2b/Ams4
KEGG pathway ctls00230
Organism: Chlamydia trachomatis L2b/Ams4 (Prokaryotes > Bacteria > Chlamydiota > Chlamydia)
Derived from the reference map by orthology, which does not show that the pathway is active here.
Class: Metabolism > Nucleotide metabolism

[Deoxyribonucleotide biosynthesis, ADP/GDP/CDP/UDP => dATP/dGTP/dCTP/dUTP (module M00053, complete in this genome)]
1) ADP => dADP. dADP + Thioredoxin disulfide + H2O <=> Thioredoxin + ADP (R02017, EC 1.17.4.1). Catalysed by ribonucleoside-diphosphate reductase alpha chain: L2BAMS4_00880; ribonucleoside-diphosphate reductase beta chain: L2BAMS4_00881.
2) dADP <=> dATP. ATP + dADP <=> ADP + dATP (R01137, EC 2.7.4.6). Catalysed by nucleoside-diphosphate kinase: L2BAMS4_00526.
3) New starting compound: GDP => dGDP. dGDP + Thioredoxin disulfide + H2O <=> GDP + Thioredoxin (R02019, EC 1.17.4.1). Catalysed by ribonucleoside-diphosphate reductase alpha chain: L2BAMS4_00880; ribonucleoside-diphosphate reductase beta chain: L2BAMS4_00881.
4) dGDP <=> dGTP. ATP + dGDP <=> ADP + dGTP (R01857, EC 2.7.4.6). Catalysed by nucleoside-diphosphate kinase: L2BAMS4_00526.
5) New starting compound: CDP => dCDP. dCDP + Thioredoxin disulfide + H2O <=> Thioredoxin + CDP (R02024, EC 1.17.4.1). Catalysed by ribonucleoside-diphosphate reductase alpha chain: L2BAMS4_00880; ribonucleoside-diphosphate reductase beta chain: L2BAMS4_00881.
6) dCDP => dCTP. ATP + dCDP <=> ADP + dCTP (R02326, EC 2.7.4.6). Catalysed by nucleoside-diphosphate kinase: L2BAMS4_00526.
7) New starting compound: UDP => dUDP. dUDP + Thioredoxin disulfide + H2O <=> Thioredoxin + UDP (R02018, EC 1.17.4.1). Catalysed by ribonucleoside-diphosphate reductase alpha chain: L2BAMS4_00880; ribonucleoside-diphosphate reductase beta chain: L2BAMS4_00881.
8) dUDP => dUTP. ATP + dUDP <=> ADP + dUTP (R02331, EC 2.7.4.6). Catalysed by nucleoside-diphosphate kinase: L2BAMS4_00526.

[Adenine ribonucleotide degradation, AMP => Urate (module M00958, partly present)]
1) AMP => IMP. Reaction R00181. No gene is listed for this step.
2) IMP => Inosine. IMP + H2O <=> Inosine + Orthophosphate (R01126, EC 3.1.3.5). Catalysed by 5'/3'-nucleotidase: L2BAMS4_00222.
3) From the substrate of step 1: AMP => Adenosine. AMP + H2O <=> Adenosine + Orthophosphate (R00183, EC 3.1.3.5). Catalysed by 5'/3'-nucleotidase: L2BAMS4_00222.
4) Adenosine => Inosine. Adenosine + H2O <=> Inosine + Ammonia (R01560, EC 3.5.4.4). Catalysed by purine-nucleoside/S-methyl-5'-thioadenosine phosphorylase / adenosine deaminase: L2BAMS4_00058.
5) Inosine <=> Hypoxanthine. Inosine + Orthophosphate <=> Hypoxanthine + alpha-D-Ribose 1-phosphate (R01863, EC 2.4.2.1). Catalysed by purine-nucleoside/S-methyl-5'-thioadenosine phosphorylase / adenosine deaminase: L2BAMS4_00058.
6) Hypoxanthine => Xanthine. Reaction R01768 or R01769. No gene is listed for this step.
7) Xanthine => Urate. Reaction R02103 or R02107. No gene is listed for this step.

[Adenine ribonucleotide biosynthesis, IMP => ADP,ATP (module M00049, partly present)]
1) IMP => N6-(1,2-Dicarboxyethyl)-AMP. Reaction R01135. No gene is listed for this step.
2) N6-(1,2-Dicarboxyethyl)-AMP => AMP. Reaction R01083. No gene is listed for this step.
3) AMP <=> ADP. ATP + AMP <=> 2 ADP (R00127, EC 2.7.4.3). Catalysed by adenylate kinase: L2BAMS4_00130.
4) ADP <=> ATP. ATP + NDP <=> ADP + Nucleoside triphosphate (R00331, EC 2.7.4.6). Catalysed by nucleoside-diphosphate kinase: L2BAMS4_00526.

[Guanine ribonucleotide biosynthesis, IMP => GDP,GTP (module M00050, partly present)]
1) IMP => Xanthosine 5'-phosphate. Reaction R01130. No gene is listed for this step.
2) Xanthosine 5'-phosphate => GMP. Reaction R01230 or R01231. No gene is listed for this step.
3) GMP <=> GDP. ATP + GMP <=> ADP + GDP (R00332, EC 2.7.4.8). Catalysed by guanylate kinase: L2BAMS4_00032.
4) GDP <=> GTP. ATP + GDP <=> ADP + GTP (R00330, EC 2.7.4.6). Catalysed by nucleoside-diphosphate kinase: L2BAMS4_00526.

[Guanine ribonucleotide degradation, GMP => Urate (module M00959, partly present)]
1) GMP => Guanosine. GMP + H2O <=> Guanosine + Orthophosphate (R01227, EC 3.1.3.5). Catalysed by 5'/3'-nucleotidase: L2BAMS4_00222.
2) Guanosine <=> Guanine. Guanosine + Orthophosphate <=> Guanine + alpha-D-Ribose 1-phosphate (R02147, EC 2.4.2.1). Catalysed by purine-nucleoside/S-methyl-5'-thioadenosine phosphorylase / adenosine deaminase: L2BAMS4_00058.
3) Guanine => Xanthine. Reaction R01676. No gene is listed for this step.
4) Xanthine => Urate. Reaction R02103 or R02107. No gene is listed for this step.

[Further reactions]
* AMP => Adenine. AMP + H2O <=> Adenine + D-Ribose 5-phosphate (R00182, EC 3.2.2.4). Catalysed by AMP nucleosidase: L2BAMS4_00798.
* dAMP <=> dADP. ATP + dAMP <=> ADP + dADP (R01547, EC 2.7.4.3). Catalysed by adenylate kinase: L2BAMS4_00130.
* dAMP <=> Deoxyadenosine. dAMP + H2O <=> Deoxyadenosine + Orthophosphate (R02088, EC 3.1.3.5). Catalysed by 5'/3'-nucleotidase: L2BAMS4_00222.
* Adenosine <=> Adenine. Adenosine + Orthophosphate <=> Adenine + alpha-D-Ribose 1-phosphate (R01561, EC 2.4.2.1). Catalysed by purine-nucleoside/S-methyl-5'-thioadenosine phosphorylase / adenosine deaminase: L2BAMS4_00058.
* Xanthosine 5'-phosphate => Xanthosine. Xanthosine 5'-phosphate + H2O <=> Xanthosine + Orthophosphate (R02719, EC 3.1.3.5). Catalysed by 5'/3'-nucleotidase: L2BAMS4_00222.
* dGTP => dGMP. dGTP + H2O <=> dGMP + Diphosphate (R01855, EC 3.6.1.-). Catalysed by XTP/dITP diphosphohydrolase: L2BAMS4_00636.
* dGMP <=> Deoxyguanosine. dGMP + H2O <=> Deoxyguanosine + Orthophosphate (R01968, EC 3.1.3.5). Catalysed by 5'/3'-nucleotidase: L2BAMS4_00222.
* dGMP <=> dGDP. ATP + dGMP <=> ADP + dGDP (R02090, EC 2.7.4.8). Catalysed by guanylate kinase: L2BAMS4_00032.
* dZMP => dZDP. dZMP + ATP <=> dZDP + ADP (R12852, EC 2.7.4.8). Catalysed by guanylate kinase: L2BAMS4_00032.
* dZDP => dZTP. dZDP + ATP <=> dZTP + ADP (R12853, EC 2.7.4.6). Catalysed by nucleoside-diphosphate kinase: L2BAMS4_00526.
* IDP <=> ITP. ATP + IDP <=> ADP + ITP (R00722, EC 2.7.4.6). Catalysed by nucleoside-diphosphate kinase: L2BAMS4_00526.
* ITP => IMP. ITP + H2O <=> IMP + Diphosphate (R00720, EC 3.6.1.66). Catalysed by XTP/dITP diphosphohydrolase: L2BAMS4_00636.
* XTP => Xanthosine 5'-phosphate. XTP + H2O <=> Xanthosine 5'-phosphate + Diphosphate (R02720, EC 3.6.1.66). Catalysed by XTP/dITP diphosphohydrolase: L2BAMS4_00636.
* dIDP <=> dITP. ATP + dIDP <=> ADP + dITP (R03530, EC 2.7.4.6). Catalysed by nucleoside-diphosphate kinase: L2BAMS4_00526.
* dITP => 2'-Deoxyinosine 5'-phosphate. dITP + H2O <=> 2'-Deoxyinosine 5'-phosphate + Diphosphate (R03531, EC 3.6.1.66). Catalysed by XTP/dITP diphosphohydrolase: L2BAMS4_00636.
* 3'-AMP => Adenosine. 3'-AMP + H2O <=> Adenosine + Orthophosphate (R01562, EC 3.1.3.6). Catalysed by 5'/3'-nucleotidase: L2BAMS4_00222.
* Guanosine 3'-phosphate => Guanosine. Guanosine 3'-phosphate + H2O <=> Guanosine + Orthophosphate (R02148, EC 3.1.3.6). Catalysed by 5'/3'-nucleotidase: L2BAMS4_00222.

[Modules complete in this genome]
* Deoxyribonucleotide biosynthesis, ADP/GDP/CDP/UDP => dATP/dGTP/dCTP/dUTP (M00053)
